One subsystem of Generated by homology with MetaCyc database (JunGeng/Microbiota-D3), a genome-scale metabolic model of Pyramidobacter piscolens W5455: 4 reactions and 3 genes.

- ATP + dTDP -> ADP + dTTP in the system. dTDP kinase (EC 2.7.4.6), encoded by WP_009165404.1.
- dCMP + H+ + H2O -> ammonium + dUMP in the system. deoxycytidylate deaminase;dCMP deaminase (EC 3.5.4.12), encoded by WP_009164135.1.
- CDP + Red-Thioredoxin -> dCDP + Ox-Thioredoxin + H2O in the system. CDP reductase (EC 1.17.4.1), encoded by WP_009166171.1.
- ATP + dCDP -> ADP + dCTP in the system. dCDP kinase (EC 2.7.4.6), encoded by WP_009165404.1.

Genes: WP_009165404.1, WP_009164135.1, WP_009166171.1

Subsystem: pyrimidine deoxyribonucleotides biosynthesis from CTP